AGORA2 Escherichia coli STEC 7v: Plant polysaccharide degradation
Organism: Escherichia coli STEC 7v
3 reactions and 1 gene.

1. a-galactosidase (melibiose), EC 3.2.1.22
   H2O + Melibiose → D-Galactose + D-glucose  (cytosol)
   Genes: ECSTEC7V_RS24285

2. a-galactosidase (stachyose), EC 3.2.1.22
   H2O + Stachyose ⇌ D-Galactose + Raffinose  (cytosol)
   Genes: ECSTEC7V_RS24285

3. Raffinose galactohydrolase, EC 3.2.1.22
   H2O + Raffinose → D-Galactose + Sucrose  (cytosol)
   Genes: ECSTEC7V_RS24285